One subsystem of 312175.13 (emmamglass/PATHGENN), a genome-scale metabolic model of Leptospira interrogans serovar Bataviae: 10 reactions and 13 genes.
The model file names no subsystems; reactions are grouped by the subsystem or pathway that their identifiers have in BiGG, VMH, KEGG or MetaCyc, so a group may be only a fragment of its pathway.
The model names genes by KEGG entries, such as lil:LA_1333. These are probably homologs, not this organism's own genes.

1. Indole Acetamide Hydrolase, EC 3.5.1.4
   Indole-3-acetamide + H2O -> Indoleacetate + NH3  (cytosol)
   Genes: lil:LA_1333 or cad:Curi_c17470 or fbt:D770_25305 or lagg:B0E33_10030 or gsk:KN400_2489

2. Indole-3-acetaldehyde:NAD+ oxidoreductase, EC 1.2.1.3
   H2O + NAD + Indoleacetaldehyde <-> NADH + 2 H+ + Indoleacetate  (cytosol)
   Genes: sld:T261_0279 or lil:LA_0869

3. Tryptamine:Oxygen Oxidoreductase(Deaminating), EC 1.4.3.22, 1.4.3.4, 1.4.3.6
   H2O + O2 + Tryptamine -> Indoleacetaldehyde + NH3 + H2O2  (cytosol)
   Genes: grs:C7S20_17155 or cthe:Chro_2389

4. Serotonin Oxidase, EC 1.4.3.4
   Serotonin + H2O + O2 -> 5-Hydroxyindoleacetaldehyde + NH3 + H2O2  (cytosol)
   Genes: grs:C7S20_17155 or cthe:Chro_2389

5. 5-Hydroxyindoleacetaldehyde:NAD+ oxidoreductase, EC 1.2.1.3
   H2O + NAD + 5-Hydroxyindoleacetaldehyde <-> 5-Hydroxyindoleacetate + NADH + 2 H+  (cytosol)
   Genes: sld:T261_0279 or lil:LA_0869

6. 3-Hydroxykynurenamine:Oxygen Oxidoreductase(Deaminating)(Flavin-Containing), EC 1.4.3.4
   3-Hydroxykynurenamine + O2 -> Quinoline-4,8-diol + NH3 + H2O2  (cytosol)
   Genes: grs:C7S20_17155 or cthe:Chro_2389

7. 5-Hydroxykynurenamine:Oxygen Oxidoreductase(Deaminating)(Flavin-Containing), EC 1.4.3.4
   5-Hydroxykynurenamine + O2 -> Quinoline-4,6-diol + NH3 + H2O2  (cytosol)
   Genes: grs:C7S20_17155 or cthe:Chro_2389

8. Hydorogen-peroxide:hydrogen-peroxide oxidoreductase, EC 1.11.1.21, 1.11.1.6
   2 3-Hydroxyanthranilate + 4 O2 -> 2 O2- + Cinnavalininate + 2 H2O2 + 2 H+  (cytosol)
   Genes: lil:LA_1859 or sauo:BV401_39280

9. 2-Amino-3-carboxymuconate semialdehyde carboxy-lyase, EC 4.1.1.45
   2-Amino-3-carboxymuconate semialdehyde + H+ -> 2-Aminomuconate semialdehyde + CO2  (cytosol)
   Genes: bmd:BMD_3577

10. 2-Oxoadipate Dehydrogenase Complex, EC 1.2.4.2, 1.8.1.4, 2.3.1.61
   2-Oxoadipate + NAD + CoA <-> NADH + CO2 + Glutaryl-CoA  (cytosol)
   Genes: lil:LA_1224

Subsystem: Tryptophan metabolism